Pathway: Naphthalene degradation - Agrobacterium tumefaciens S33
KEGG pathway ata00626
Organism: Agrobacterium tumefaciens S33 (Prokaryotes > Bacteria > Alphaproteobacteria > Agrobacterium)
Genes are placed on KEGG's reference pathway by orthology. The organism may not use every step.
Class: Metabolism > Xenobiotics biodegradation and metabolism

Reactions
* 1-Hydroxymethylnaphthalene => 1-Naphthaldehyde. 1-Hydroxymethylnaphthalene + NAD+ <=> 1-Naphthaldehyde + NADH + H+ (R06917, EC 1.1.1.1). Catalysed by S-(hydroxymethyl)glutathione dehydrogenase / alcohol dehydrogenase: AWN88_13330; alcohol dehydrogenase, propanol-preferring: AWN88_22760.
* (2-Naphthyl)methanol => 2-Naphthaldehyde. (2-Naphthyl)methanol + NAD+ <=> 2-Naphthaldehyde + NADH + H+ (R06927, EC 1.1.1.1). Catalysed by S-(hydroxymethyl)glutathione dehydrogenase / alcohol dehydrogenase: AWN88_13330; alcohol dehydrogenase, propanol-preferring: AWN88_22760.
